L-arginine degradation VI (arginase 2 pathway) in an organism or community that the file does not name
Subsystem of Oscillatoria-nigro-viridis (paromita98/RECONSTRUCTION-OF-GENOME-SCALE-METABOLIC-MODEL), a genome-scale metabolic model of an organism or community that the file does not name. It holds 9 reactions.

- H2O + L-Arginine → Urea + Ornithine in the cytosol. L-Arginine amidinohydrolase (EC 3.5.3.1), no gene assigned.
- 2-Oxoglutarate + Ornithine ⇌ L-Glutamate + L-Glutamate5-semialdehyde in the cytosol. L-Ornithine:2-oxo-acid aminotransferase (EC 2.6.1.13), no gene assigned.
- L-Glutamate5-semialdehyde → H2O + H+ + 1-Pyrroline-5-carboxylate in the cytosol. L-glutamate 5-semialdehyde dehydratase (spontaneous), no gene assigned.
- 2 H+ + NADH + 1-Pyrroline-5-carboxylate → NAD + L-Proline in the cytosol. L-Proline:NAD+ 5-oxidoreductase (EC 1.5.1.2), no gene assigned.
- L-Proline + Ubiquinone-8 → H+ + 1-Pyrroline-5-carboxylate + Ubiquinol-8 in the cytosol. proline oxidase (EC 1.5.1.2), no gene assigned.
- 2 H+ + NADPH + 1-Pyrroline-5-carboxylate → NADP + L-Proline in the cytosol. L-Proline:NADP+ 5-oxidoreductase (EC 1.5.1.2), no gene assigned.
- 2-Oxoglutarate + Ornithine → H2O + H+ + L-Glutamate + 3,4-Dihydro-2H-Pyrrole-2-carboxylate in the cytosol. L-ornithine:2-oxoglutarate aminotransferase (EC 2.6.1.13), no gene assigned.
- NAD + trans-4-Hydroxy-L-proline → 2 H+ + NADH + 3-Hydroxy-L-1-pyrroline-5-carboxylate in the cytosol. trans-4-Hydroxy-L-proline:NAD+ 5-oxidoreductase (EC 1.5.1.2), no gene assigned.
- NADP + trans-4-Hydroxy-L-proline → 2 H+ + NADPH + 3-Hydroxy-L-1-pyrroline-5-carboxylate in the cytosol. trans-4-Hydroxy-L-proline:NADP+ 5-oxidoreductase (EC 1.5.1.2), no gene assigned.